Path2Models BMID000000142130: Fatty acid biosynthesis
Organism: Chlamydia trachomatis Ia/SotonIa1
43 reactions and 11 genes.
The model assigns no subsystems; reactions are grouped by the KEGG pathway of their KEGG reaction, so a group may be only a fragment of its pathway. Arrows are two-way because the pipeline did not curate directions.

1. R07765, EC 1.3.1.93
   H(+) + NADH(2-) + (2E)-Octadecenoyl-[acp] ⇌ Octadecanoyl-[acyl-carrier protein] + NAD(+)  (intracellular)
   Genes: SOTONIA1_00106

2. Hexadecanoyl-[acyl-carrier protein]:malonyl-CoA C-acyltransferase(decarboxylating, oxoacyl- and enoyl-reducing), EC 1.3.1.9, 2.3.1.86
   H(+) + NADH(2-) + trans-Hexadec-2-enoyl-[acp] ⇌ NAD(+) + palmitoyl-[acyl-carrier protein]  (intracellular)
   Genes: SOTONIA1_00106

3. R07762, EC 2.3.1.179, 2.3.1.199, 2.3.1.41
   CO(2) + 3-Oxostearoyl-[acp] + holo-[acyl-carrier protein] ⇌ carboxyacetyl-[acyl-carrier protein] + palmitoyl-[acyl-carrier protein]  (intracellular)
   Genes: SOTONIA1_00826

4. Hexadecanoyl-[acyl-carrier protein:malonyl-CoA C-acyltransferase(decarboxylating, oxoacyl- and enoyl-reducing and thioester-hydrolysing), EC 1.3.1.10, 2.3.1.85
   H(+) + trans-Hexadec-2-enoyl-[acp] + NADPH ⇌ NADP(+) + palmitoyl-[acyl-carrier protein]  (intracellular)
   Genes: SOTONIA1_00106

5. R07763, EC 1.1.1.100
   H(+) + 3-Oxostearoyl-[acp] + NADPH ⇌ 3-Hydroxyoctadecanoyl-[acp] + NADP(+)  (intracellular)
   Genes: SOTONIA1_00248

6. R07764, EC 4.2.1.134
   H2O + (2E)-Octadecenoyl-[acp] ⇌ 3-Hydroxyoctadecanoyl-[acp]  (intracellular)
   Genes: SOTONIA1_00566

7. (3R)-3-Hydroxypalmitoyl-[acyl-carrier-protein]:NADP+ oxidoreductase, EC 1.1.1.100, 2.3.1.85, 2.3.1.86
   H(+) + 3-oxopalmitoyl-[acyl-carrier protein] + NADPH ⇌ (3R)-3-Hydroxypalmitoyl-[acyl-carrier protein] + NADP(+)  (intracellular)
   Genes: SOTONIA1_00248

8. (3R)-3-Hydroxypalmitoyl-[acyl-carrier-protein] hydro-lyase, EC 2.3.1.85, 2.3.1.86, 4.2.1.59, 4.2.1.61
   H2O + trans-Hexadec-2-enoyl-[acp] ⇌ (3R)-3-Hydroxypalmitoyl-[acyl-carrier protein]  (intracellular)
   Genes: SOTONIA1_00566

9. (3R)-3-Hydroxytetradecanoyl-[acyl-carrier-protein]:NADP+ oxidoreductase, EC 1.1.1.100, 2.3.1.85, 2.3.1.86
   H(+) + 3-Oxotetradecanoyl-[acp] + NADPH ⇌ (3R)-3-Hydroxytetradecanoyl-[acyl-carrier protein] + NADP(+)  (intracellular)
   Genes: SOTONIA1_00248

10. (3R)-3-Hydroxypalmitoyl-[acyl-carrier-protein] hydro-lyase, EC 2.3.1.85, 2.3.1.86, 4.2.1.59, 4.2.1.61
   H2O + trans-Tetradec-2-enoyl-[acp] ⇌ (3R)-3-Hydroxytetradecanoyl-[acyl-carrier protein]  (intracellular)
   Genes: SOTONIA1_00566

11. (3R)-3-Hydroxydodecanoyl-[acyl-carrier-protein]:NADP+ oxidoreductase, EC 1.1.1.100, 2.3.1.85, 2.3.1.86
   H(+) + 3-Oxododecanoyl-[acp] + NADPH ⇌ (R)-3-Hydroxydodecanoyl-[acp] + NADP(+)  (intracellular)
   Genes: SOTONIA1_00248

12. (3R)-3-Hydroxybutanoyl-[acyl-carrier-protein] hydro-lyase, EC 2.3.1.85, 2.3.1.86, 4.2.1.58, 4.2.1.59, 4.2.1.60, 4.2.1.61
   H2O + trans-Dodec-2-enoyl-[acp] ⇌ (R)-3-Hydroxydodecanoyl-[acp]  (intracellular)
   Genes: SOTONIA1_00566

13. (3R)-3-Hydroxydecanoyl-[acyl-carrier-protein]:NADP+ oxidoreductase, EC 1.1.1.100, 2.3.1.85, 2.3.1.86
   H(+) + 3-Oxodecanoyl-[acp] + NADPH ⇌ (3R)-3-Hydroxydecanoyl-[acyl-carrier protein] + NADP(+)  (intracellular)
   Genes: SOTONIA1_00248

14. (3R)-3-Hydroxybutanoyl-[acyl-carrier-protein] hydro-lyase, EC 2.3.1.85, 2.3.1.86, 4.2.1.58, 4.2.1.59, 4.2.1.60, 4.2.1.61
   H2O + trans-Dec-2-enoyl-[acp] ⇌ (3R)-3-Hydroxydecanoyl-[acyl-carrier protein]  (intracellular)
   Genes: SOTONIA1_00566

15. (3R)-3-Hydroxyoctanoyl-[acyl-carrier-protein]:NADP+ oxidoreductase, EC 1.1.1.100, 2.3.1.85, 2.3.1.86
   H(+) + 3-Oxooctanoyl-[acp] + NADPH ⇌ (3R)-3-Hydroxyoctanoyl-[acyl-carrier protein] + NADP(+)  (intracellular)
   Genes: SOTONIA1_00248

16. (3R)-3-Hydroxybutanoyl-[acyl-carrier-protein] hydro-lyase, EC 2.3.1.85, 2.3.1.86, 4.2.1.58, 4.2.1.59, 4.2.1.61
   H2O + trans-Oct-2-enoyl-[acp] ⇌ (3R)-3-Hydroxyoctanoyl-[acyl-carrier protein]  (intracellular)
   Genes: SOTONIA1_00566

17. (3R)-3-Hydroxyhexanoyl-[acyl-carrier-protein]:NADP+ oxidoreductase, EC 1.1.1.100, 2.3.1.85, 2.3.1.86
   H(+) + 3-Oxohexanoyl-[acp] + NADPH ⇌ (R)-3-Hydroxyhexanoyl-[acp] + NADP(+)  (intracellular)
   Genes: SOTONIA1_00248

18. (3R)-3-Hydroxybutanoyl-[acyl-carrier-protein] hydro-lyase, EC 2.3.1.85, 2.3.1.86, 4.2.1.58, 4.2.1.59
   H2O + trans-Hex-2-enoyl-[acp] ⇌ (R)-3-Hydroxyhexanoyl-[acp]  (intracellular)
   Genes: SOTONIA1_00566

19. (3R)-3-Hydroxybutanoyl-[acyl-carrier protein]:NADP+ oxidoreductase, EC 1.1.1.100, 2.3.1.85, 2.3.1.86
   H(+) + acetoacetyl-[acyl-carrier protein] + NADPH ⇌ NADP(+) + (3R)-3-Hydroxybutanoyl-[acyl-carrier protein]  (intracellular)
   Genes: SOTONIA1_00248

20. (3R)-3-Hydroxybutanoyl-[acyl-carrier-protein] hydro-lyase, EC 4.2.1.58, 4.2.1.59
   H2O + But-2-enoyl-[acyl-carrier protein] ⇌ (3R)-3-Hydroxybutanoyl-[acyl-carrier protein]  (intracellular)
   Genes: SOTONIA1_00566

21. Tetradecanoyl-[acyl-carrier protein]:malonyl-CoA C-acyltransferase(decarboxylating, oxoacyl- and enoyl-reducing and thioester-hydrolysing), EC 1.3.1.10, 2.3.1.85
   H(+) + trans-Tetradec-2-enoyl-[acp] + NADPH ⇌ NADP(+) + myristoyl-[acyl-carrier protein]  (intracellular)
   Genes: SOTONIA1_00106

22. Tetradecanoyl-[acyl-carrier protein]:malonyl-[acyl-carrier-protein] C-acyltransferase (decarboxylating), EC 2.3.1.179, 2.3.1.180, 2.3.1.41, 2.3.1.85, 2.3.1.86
   CO(2) + 3-oxopalmitoyl-[acyl-carrier protein] + holo-[acyl-carrier protein] ⇌ carboxyacetyl-[acyl-carrier protein] + myristoyl-[acyl-carrier protein]  (intracellular)
   Genes: SOTONIA1_00826

23. Acyl-[acyl-carrier-protein]:malonyl-[acyl-carrier-protein] C-acyltransferase (decarboxylating), EC 2.3.1.179, 2.3.1.180, 2.3.1.41, 2.3.1.85, 2.3.1.86
   acetyl-[acyl-carrier protein] + carboxyacetyl-[acyl-carrier protein] ⇌ acetoacetyl-[acyl-carrier protein] + CO(2) + holo-[acyl-carrier protein]  (intracellular)
   Genes: SOTONIA1_00250 or SOTONIA1_00826

24. acetyl-CoA:[acyl-carrier-protein] S-acetyltransferase, EC 2.3.1.179, 2.3.1.180, 2.3.1.38, 2.3.1.41, 2.3.1.85, 2.3.1.86
   CoA + acetyl-[acyl-carrier protein] ⇌ acetyl-CoA(4-) + holo-[acyl-carrier protein]  (intracellular)
   Genes: SOTONIA1_00250 or MetaCyc_GJU4_863_MONOMER

25. dodecanoyl-[acyl-carrier-protein]:malonyl-[acyl-carrier-protein] C-acyltransferase (decarboxylating), EC 2.3.1.179, 2.3.1.180, 2.3.1.41, 2.3.1.85, 2.3.1.86
   CO(2) + 3-Oxotetradecanoyl-[acp] + holo-[acyl-carrier protein] ⇌ carboxyacetyl-[acyl-carrier protein] + a dodecanoyl-[acp]  (intracellular)
   Genes: SOTONIA1_00826

26. Dodecanoyl-[acyl-carrier protein]:malonyl-CoA C-acyltransferase(decarboxylating, oxoacyl- and enoyl-reducing), EC 1.3.1.9, 2.3.1.86
   H(+) + NADH(2-) + trans-Dodec-2-enoyl-[acp] ⇌ a dodecanoyl-[acp] + NAD(+)  (intracellular)
   Genes: SOTONIA1_00106

27. Dodecanoyl-[acyl-carrier protein]: malonyl-CoA C-acyltransferase(decarboxylating, oxoacyl- and enoyl-reducing and thioester-hydrolysing), EC 1.3.1.10, 2.3.1.85
   H(+) + trans-Dodec-2-enoyl-[acp] + NADPH ⇌ NADP(+) + a dodecanoyl-[acp]  (intracellular)
   Genes: SOTONIA1_00106

28. Dodecanoyl-[acyl-carrier-protein] hydrolase, EC 3.1.2.14, 3.1.2.21
   H2O + a dodecanoyl-[acp] ⇌ H(+) + laurate + holo-[acyl-carrier protein]  (intracellular)

29. Decanoyl-[acyl-carrier protein]:malonyl-[acyl-carrier-protein] C-acyltransferase (decarboxylating), EC 2.3.1.179, 2.3.1.180, 2.3.1.41, 2.3.1.85, 2.3.1.86
   CO(2) + 3-Oxododecanoyl-[acp] + holo-[acyl-carrier protein] ⇌ decanoyl-[acyl-carrier protein] + carboxyacetyl-[acyl-carrier protein]  (intracellular)
   Genes: SOTONIA1_00826

30. Decanoyl-[acyl-carrier protein]:malonyl-CoA C-acyltransferase(decarboxylating, oxoacyl- and enoyl-reducing), EC 1.3.1.9, 2.3.1.86
   H(+) + NADH(2-) + trans-Dec-2-enoyl-[acp] ⇌ decanoyl-[acyl-carrier protein] + NAD(+)  (intracellular)
   Genes: SOTONIA1_00106

31. Decanoyl-[acyl-carrier protein]:malonyl-CoA C-acyltransferase(decarboxylating, oxoacyl- and enoyl-reducing and thioester-hydrolysing), EC 1.3.1.10, 2.3.1.85
   H(+) + trans-Dec-2-enoyl-[acp] + NADPH ⇌ decanoyl-[acyl-carrier protein] + NADP(+)  (intracellular)
   Genes: SOTONIA1_00106

32. Octanoyl-[acyl-carrier protein]:malonyl-CoA C-acyltransferase(decarboxylating, oxoacyl- and enoyl-reducing and thioester-hydrolysing), EC 1.3.1.10, 2.3.1.85
   H(+) + trans-Oct-2-enoyl-[acp] + NADPH ⇌ NADP(+) + octanoyl-[acyl-carrier protein]  (intracellular)
   Genes: SOTONIA1_00106

33. Hexanoyl-[acyl-carrier protein]:oxoacyl- and enoyl-reducing and thioester-hydrolysing), EC 1.3.1.10, 2.3.1.85
   H(+) + trans-Hex-2-enoyl-[acp] + NADPH ⇌ Hexanoyl-[acp] + NADP(+)  (intracellular)
   Genes: SOTONIA1_00106

34. hexanoyl-[acyl-carrier protein]:malonyl-[acyl-carrier-protein] C-acyltransferase (decarboxylating), EC 2.3.1.179, 2.3.1.180, 2.3.1.41, 2.3.1.85, 2.3.1.86
   CO(2) + 3-Oxooctanoyl-[acp] + holo-[acyl-carrier protein] ⇌ carboxyacetyl-[acyl-carrier protein] + Hexanoyl-[acp]  (intracellular)
   Genes: SOTONIA1_00826

35. Hexanoyl-[acyl-carrier protein]:malonyl-CoA C-acyltransferase(decarboxylating, oxoacyl- and enoyl-reducing), EC 1.3.1.9, 2.3.1.86
   H(+) + NADH(2-) + trans-Hex-2-enoyl-[acp] ⇌ Hexanoyl-[acp] + NAD(+)  (intracellular)
   Genes: SOTONIA1_00106

36. Tetradecanoyl-[acyl-carrier protein]:malonyl-CoA C-acyltransferase(decarboxylating, oxoacyl- and enoyl-reducing), EC 1.3.1.9, 2.3.1.86
   H(+) + NADH(2-) + trans-Tetradec-2-enoyl-[acp] ⇌ myristoyl-[acyl-carrier protein] + NAD(+)  (intracellular)
   Genes: SOTONIA1_00106

37. Octanoyl-[acyl-carrier protein]:malonyl-CoA C-acyltransferase(decarboxylating, oxoacyl- and enoyl-reducing), EC 1.3.1.9, 2.3.1.86
   H(+) + NADH(2-) + trans-Oct-2-enoyl-[acp] ⇌ NAD(+) + octanoyl-[acyl-carrier protein]  (intracellular)
   Genes: SOTONIA1_00106

38. Butyryl-[acyl-carrier protein]:malonyl-CoA C-acyltransferase(decarboxylating, oxoacyl- and enoyl-reducing), EC 1.3.1.9, 2.3.1.86
   H(+) + NADH(2-) + But-2-enoyl-[acyl-carrier protein] ⇌ Butyryl-[acp] + NAD(+)  (intracellular)
   Genes: SOTONIA1_00106

39. butyryl-[acyl-carrier protein]:malonyl-[acyl-carrier-protein] C-acyltransferase (decarboxylating), EC 2.3.1.179, 2.3.1.180, 2.3.1.41, 2.3.1.85, 2.3.1.86
   CO(2) + 3-Oxohexanoyl-[acp] + holo-[acyl-carrier protein] ⇌ carboxyacetyl-[acyl-carrier protein] + Butyryl-[acp]  (intracellular)
   Genes: SOTONIA1_00826

40. Butyryl-[acyl-carrier protein]:malonyl-CoA C-acyltransferase(decarboxylating, oxoacyl- and enoyl-reducing and thioester-hydrolysing), EC 1.3.1.10
   H(+) + But-2-enoyl-[acyl-carrier protein] + NADPH ⇌ Butyryl-[acp] + NADP(+)  (intracellular)
   Genes: SOTONIA1_00106

41. Octanoyl-[acyl-carrier protein]:malonyl-[acyl-carrier-protein] C-acyltransferase (decarboxylating), EC 2.3.1.179, 2.3.1.180, 2.3.1.41, 2.3.1.85, 2.3.1.86
   CO(2) + 3-Oxodecanoyl-[acp] + holo-[acyl-carrier protein] ⇌ carboxyacetyl-[acyl-carrier protein] + octanoyl-[acyl-carrier protein]  (intracellular)
   Genes: SOTONIA1_00826

42. Malonyl-CoA:[acyl-carrier-protein] S-malonyltransferase, EC 2.3.1.0, 2.3.1.39, 2.3.1.85, 2.3.1.86
   CoA + carboxyacetyl-[acyl-carrier protein] ⇌ malonyl-CoA(5-) + holo-[acyl-carrier protein]  (intracellular)
   Genes: SOTONIA1_00249

43. Acetyl-CoA:carbon-dioxide ligase (ADP-forming), EC 6.4.1.2
   H(+) + malonyl-CoA(5-) + ADP + phosphate ⇌ acetyl-CoA(4-) + ATP + bicarbonate  (intracellular)
   Genes: SOTONIA1_00125 or SOTONIA1_00126 or SOTONIA1_00276 or SOTONIA1_00304

Genes: SOTONIA1_00106, SOTONIA1_00566, SOTONIA1_00826, SOTONIA1_00248, SOTONIA1_00250, MetaCyc_GJU4_863_MONOMER, SOTONIA1_00249, SOTONIA1_00125, SOTONIA1_00126, SOTONIA1_00276, SOTONIA1_00304